One subsystem of AGORA2 Staphylococcus aureus M1036, a genome-scale metabolic model of Staphylococcus aureus M1036, version 2.01: 9 reactions and 15 genes.

- 2 Acetyl-CoA ⇌ Acetoacetyl-CoA + CoA in the cytosol. Acetyl Coenzyme A C-Acetyltransferase (EC 2.3.1.9), encoded by (U59_RS05140 or U59_RS17535 or U59_RS16940) or (U59_RS17535 or U59_RS05140).
- chorismate + L-glutamine → anthranilate + L-glutamate + H+ + Pyruvate in the cytosol. anthranilate synthase (EC 4.1.3.27), encoded by 1158711.3.2_2.peg or 1158711.3.911_1.peg or 1158711.3.912_2.peg.
- anthranilate + 5-Phospho-alpha-D-ribose 1-diphosphate → Diphosphate + N-(5-Phospho-D-ribosyl)anthranilate in the cytosol. anthranilate phosphoribosyltransferase (EC 2.4.2.18), encoded by 1158711.3.913_5.peg.
- N-(5-Phospho-D-ribosyl)anthranilate ⇌ 1-(2-Carboxyphenylamino)-1-deoxy-D-ribulose 5-phosphate in the cytosol. phosphoribosylanthranilate isomerase (EC 5.3.1.24), encoded by 1158711.3.915_6.peg.
- 1-(2-Carboxyphenylamino)-1-deoxy-D-ribulose 5-phosphate + H+ → C-(3-Indolyl)-glycerol 3-phosphate + CO2 + H2O in the cytosol. indole-3-glycerol-phosphate synthase (EC 4.1.1.48), encoded by 1158711.3.914_9.peg.
- C-(3-Indolyl)-glycerol 3-phosphate + L-serine → Glyceraldehyde 3-phosphate + H2O + L-tryptophan in the cytosol. tryptophan synthase (indoleglycerol phosphate) (EC 4.2.1.20), encoded by 1158711.3.916_11.peg or 1158711.3.917_10.peg.
- C-(3-Indolyl)-glycerol 3-phosphate ⇌ Glyceraldehyde 3-phosphate + Indole in the cytosol. (1S,2R)-1-C-(indol-3-yl)glycerol 3-phosphate (EC 4.2.1.20), encoded by U59_RS08870 and U59_RS08865.
- Indole + L-serine → H2O + L-tryptophan in the cytosol. tryptophan synthase (indole) (EC 4.2.1.122, 4.2.1.20), encoded by U59_RS08865 and U59_RS08870.
- chorismate + Ammonium → anthranilate + H2O + H+ + Pyruvate in the cytosol. anthranilate synthase 2 (EC 4.1.3.27), encoded by U59_RS08840 and U59_RS08845.

Subsystem: Tryptophan metabolism